One subsystem of 1343071.3 (emmamglass/ProbioticsAndWomensHealth), a genome-scale metabolic model of Acinetobacter nosocomialis M2: 3 reactions and 7 genes.
The model file names no subsystems; reactions are grouped by the subsystem or pathway that their identifiers have in BiGG, VMH, KEGG or MetaCyc, so a group may be only a fragment of its pathway.
Gene identifiers with a prefix, such as nno:NONO_c44050, appear to be sequence matches in KEGG and can belong to other species.

reaction | equation | compartment | EC | gene rule | PMID
rxn03704 | 3-Vinylcatechol + O2 → 2-Hydroxy-6-oxoocta-2,4,7-trienoate + H+ | cytosol | 1.13.11.2 | nno:NONO_c44050 or fam:OYT1_ch0909 or vne:CFK40_20390 | -
Acrylamidase | Acrylamide + H2O → Acrylate + NH3 | cytosol | 3.5.1.4 | abaz:P795_7530 or vei:Veis_0353 or lagg:B0E33_10030 | -
NIT2 (NITRILASE 2) | NH3 + PACT → Benzyl cyanide + 2 H2O + H+ | cytosol | 3.5.5.1 | amc:MADE_1001325 | -

Genes: nno:NONO_c44050, fam:OYT1_ch0909, vne:CFK40_20390, abaz:P795_7530, vei:Veis_0353, lagg:B0E33_10030, amc:MADE_1001325

Subsystem: Styrene degradation